Skeletal Muscle ['T1(81429)'] (ACabbia/tissueModels-distance): Methylglyoxal Metabolism
Organism: an organism or community that the file does not name
5 reactions and 6 genes.
The model file names no subsystems; reactions are grouped by the subsystem or pathway that their identifiers have in BiGG, VMH, KEGG or MetaCyc, so a group may be only a fragment of its pathway.

- glycerone phosphate(2-) -> methylglyoxal + phosphate in the cytoplasm. methylglyoxal synthase (EC 4.2.3.3), no gene assigned.
- H+ + methylglyoxal + NADPH(4-) -> hydroxyacetone + NADP(3-) in the cytoplasm. aldose reductase (methylglyoxal) (EC 1.1.1, 1.1.1.-), encoded by HGNC:380 or HGNC:381 or HGNC:389.
- H+ + methylglyoxal + NADH(2-) -> (R)-lactaldehyde + NAD(1-) in the cytoplasm. D-Lactaldehyde:NAD+ 1-oxidoreductase (EC 1.1.1.78, 1.1.1.79), encoded by HGNC:381.
- glutathionate(1-) + methylglyoxal -> (R)-S-lactoylglutathionate(1-) in the cytoplasm. lactoylglutathione lyase (EC 4.4.1.5), encoded by HGNC:4323.
- H2O + (R)-S-lactoylglutathionate(1-) -> glutathionate(1-) + H+ + (R)-lactate in the cytoplasm. hydroxyacylglutathione hydrolase (EC 3.1.2.6), encoded by HGNC:14177 or HGNC:4805.

Genes: HGNC:380, HGNC:381, HGNC:389, HGNC:14177, HGNC:4805, HGNC:4323